Glycosphingolipid metabolism in an organism or community that the file does not name
Subsystem of Skeletal Muscle ['T3(81416)'] (ACabbia/tissueModels-distance), a genome-scale metabolic model of an organism or community that the file does not name. It holds 4 reactions and 1 gene.
The model file names no subsystems; reactions are grouped by the subsystem or pathway that their identifiers have in BiGG, VMH, KEGG or MetaCyc, so a group may be only a fragment of its pathway.

- N-acylsphingosine + UDP-D-galactose(2-) => N-acyl-beta-D-galactosylsphingosine + H+ + UDP(3-) in the cytoplasm. RE2677, no gene assigned.
- N-acyl-beta-D-galactosylsphingosine + UDP-D-galactose(2-) => Digalactosylceramide + H+ + UDP(3-) in the cytoplasm. RE2666, no gene assigned.
- D-glucosyl-N-acylsphingosine + UDP-D-galactose(2-) => beta-D-galactosyl-(1->4)-beta-D-glucosyl-(1<->1)-N-acylsphingosine + H+ + UDP(3-) in the cytoplasm. RE2680, no gene assigned.
- psychosine(1+) + H2O <=> D-galactose + sphingosine(1+) in the lysosome. RE2717, encoded by HGNC:4115.